One subsystem of Enterobacter-Hormaechei (paromita98/RECONSTRUCTION-OF-GENOME-SCALE-METABOLIC-MODEL), a genome-scale metabolic model of Enterobacter hormaechei: 4 reactions and 5 genes.

- L-Serine → Pyruvate + NH3 in the cytosol. L-serine ammonia-lyase (EC 4.3.1.19, 4.2.1.16), encoded by NZ_CP035385_1_4180690_4179704.
- Phosphate + Propionyl-CoA ⇌ CoA + Propionyl phosphate in the cytosol. propanoyl-CoA:phosphate propanoyltransferase (EC 2.3.1.222), encoded by NZ_CP035385_1_3298220_3300358.
- L-Threonine → NH3 + 2-Oxobutyrate in the cytosol. L-threonine ammonia-lyase (2-oxobutanoate-forming) (EC 4.3.1.19, 4.2.1.16), encoded by NZ_CP035385_1_4671423_4669882.
- H+ + ATP + Isobutyrate ⇌ ADP + 2-Methylpropionyl phosphate in the cytosol. ATP:branched-chain-fatty-acid 1-phosphotransferase (EC 2.7.2.7, 2.7.2.1, 2.7.2.15, 2.7.2.14), encoded by NZ_CP035385_1_3296942_3298138 or NZ_CP035385_1_4178329_4177124.

Genes: NZ_CP035385_1_4180690_4179704, NZ_CP035385_1_3298220_3300358, NZ_CP035385_1_4671423_4669882, NZ_CP035385_1_3296942_3298138, NZ_CP035385_1_4178329_4177124

Subsystem: L-threonine degradation I